Caprolactam degradation - Mycobacterium sp. JS623
KEGG pathway msa00930
Organism: Mycobacterium sp. JS623 (Prokaryotes > Bacteria > Actinomycetota > Mycobacterium)
Genes are placed on KEGG's reference pathway by orthology. The organism may not use every step.
Class: Metabolism > Xenobiotics biodegradation and metabolism

Reactions
- Cyclohexanone => epsilon-Caprolactone. Cyclohexanone + Oxygen + NADPH + H+ <=> epsilon-Caprolactone + NADP+ + H2O (R02231, EC 1.14.13.22). Catalysed by cyclohexanone monooxygenase: Mycsm_02390, Mycsm_05379, Mycsm_05176.
- epsilon-Caprolactone => 6-Hydroxyhexanoic acid. epsilon-Caprolactone + H2O <=> 6-Hydroxyhexanoic acid (R03751, EC 3.1.1.17, 3.1.1.83). Catalysed by gluconolactonase: Mycsm_01793; epsilon-lactone hydrolase: Mycsm_06641, Mycsm_01144.
- Adipyl-CoA => 5-Carboxy-2-pentenoyl-CoA. Adipyl-CoA + FAD <=> 5-Carboxy-2-pentenoyl-CoA + FADH2 (R06943, EC 1.3.99.-). Catalysed by acyl-CoA dehydrogenase: Mycsm_02091.
- 5-Carboxy-2-pentenoyl-CoA => (3S)-3-Hydroxyadipyl-CoA. 5-Carboxy-2-pentenoyl-CoA + H2O <=> (3S)-3-Hydroxyadipyl-CoA (R06942, EC 4.2.1.17). Catalysed by enoyl-CoA hydratase: Mycsm_05094, Mycsm_04385, Mycsm_02894, Mycsm_02194; 3-hydroxyacyl-CoA dehydrogenase / enoyl-CoA hydratase / 3-hydroxybutyryl-CoA epimerase: Mycsm_05491.
- (3S)-3-Hydroxyadipyl-CoA => 3-Oxoadipyl-CoA. (3S)-3-Hydroxyadipyl-CoA + NAD+ <=> 3-Oxoadipyl-CoA + NADH + H+ (R06941, EC 1.1.1.35). Catalysed by 3-hydroxyacyl-CoA dehydrogenase / enoyl-CoA hydratase / 3-hydroxybutyryl-CoA epimerase: Mycsm_05491.
- Cyclohexane => Cyclohexanol. Cyclohexane + Oxygen + NADH + H+ <=> Cyclohexanol + NAD+ + H2O (R06945, EC 1.14.15.3). Catalysed by alkane 1-monooxygenase: Mycsm_01384.

Compounds on the reference map, across all species
Cyclohexanone; Cyclohexylamine; Cyclohexanol; 2-Hydroxycyclohexan-1-one; N-(6-Aminohexanoyl)-6-aminohexanoate; epsilon-Caprolactone; 3-Oxoadipyl-CoA; 6-Aminohexanoate; Cyclohexylsulfamate; 6-Hydroxyhexan-6-olide; trans-1,2-Cyclohexanediol; 1,8-Diazacyclotetradecane-2,9-dione; Adipate semialdehyde; 6-Hydroxyhexanoic acid; Adipate; Cyclohexane-1,2-dione; epsilon-Caprolactam; Cyclohexane; N-Cyclohexylformamide; Cyclohexyl isocyanide; cis-1,2-Cyclohexanediol; Adipyl-CoA; 5-Carboxy-2-pentenoyl-CoA; (3S)-3-Hydroxyadipyl-CoA; [N-(6-Aminohexanoyl)]n; 6-Aminohexanoate cyclic oligomer

Related pathways
- Benzoate degradation
